Chlorocyclohexane and chlorobenzene degradation - Ruegeria sp. TM1040
KEGG pathway sit00361
Organism: Ruegeria sp. TM1040 (Prokaryotes > Bacteria > Alphaproteobacteria > Ruegeria)
Genes are placed on KEGG's reference pathway by orthology. The organism may not use every step.
Class: Metabolism > Xenobiotics biodegradation and metabolism

Reactions:
- Chloroacetic acid => Glycolate. Chloroacetic acid + H2O <=> Glycolate + Hydrochloric acid (R05287, EC 3.8.1.2). Catalysed by 2-haloacid dehalogenase: TM1040_3570.
- 2,4-Dichlorophenoxyacetate => 2,4-Dichlorophenol. 2,4-Dichlorophenoxyacetate + 2-Oxoglutarate + Oxygen <=> 2,4-Dichlorophenol + Glyoxylate + Succinate + CO2 (R05419, EC 1.14.11.-). Catalysed by 2,4-dichlorophenoxyacetate dioxygenase: TM1040_3050.
- 4-Chlorophenoxyacetate => 4-Chlorophenol. 4-Chlorophenoxyacetate + 2-Oxoglutarate + Oxygen <=> 4-Chlorophenol + Glyoxylate + Succinate + CO2 (R05493, EC 1.14.11.-). Catalysed by 2,4-dichlorophenoxyacetate dioxygenase: TM1040_3050.

Other genes on the map:
- TM1040_2669: HAD-superfamily hydrolase subfamily IA variant 3
